One subsystem of iCre1355_hetero (FarukEfe/McMasterU-iGEM-2025-Modelling), a genome-scale metabolic model of Chlamydomonas reinhardtii: 3 reactions and 6 genes.

reaction | equation | compartment | EC | gene rule | PMID
aspartate aminotransferase, chloroplast | 2-Oxoglutarate + L-Aspartate <-> L-Glutamate + Oxaloacetate | chloroplast | 2.6.1.1 | Cre02.g097900.t1.2 or Cre09.g387726.t1.1 or Cre02.g147302.t1.1 | -
alanine---glyoxylate aminotransferase | L-Alanine + Glyoxylate -> Pyruvate + Glycine | mitochondria | - | Cre03.g182800.t1.1 or Cre16.g650650.t1.1 or Cre06.g294650.t1.2 | -
alanine---glyoxylate aminotransferase, glyoxysome | L-Alanine + Glyoxylate -> Pyruvate + Glycine | glyoxysome | - | Cre03.g182800.t1.1 or Cre16.g650650.t1.1 or Cre06.g294650.t1.2 | -

Genes: Cre02.g097900.t1.2, Cre09.g387726.t1.1, Cre02.g147302.t1.1, Cre03.g182800.t1.1, Cre16.g650650.t1.1, Cre06.g294650.t1.2

Subsystem: Alanine and aspartate metabolism;Glycine, serine and threonine metabolism